Neisseria bacilliformis 914 NLAC 0 29744 674333 (ModelSEED/AGORA2_models): Peptidoglycan Metabolism
Organism: Neisseria bacilliformis
4 reactions and 3 genes.
The model file names no subsystems; reactions are grouped by the subsystem or pathway that their identifiers have in BiGG, VMH, KEGG or MetaCyc, so a group may be only a fragment of its pathway.

reaction | equation | compartment | EC | gene rule | PMID
glutamine synthetase (uaaAgld) | ATP + Ammonium + Undecaprenyl-diphospho-N-acetylmuramoyl-(N-acetylglucosamine)-L-alanyl-D-glutamyl-L-lysyl-D-alanyl-D-alanine => ADP + proton + hydrogenphosphate + Undecaprenyl-diphospho-N-acetylmuramoyl-(N-acetylglucosamine)-L-alanyl-D-glutaminyl-L-lysyl-D-alanyl-D-alanine | cytoplasm | 6.3.1.2 | ADE87_RS04710 | -
phospho-N-acetylmuramoyl-pentapeptide-transferase (gamma-glutamate) | UDP-N-acetylmuramoyl-L-alanyl-gamma-D-glutamyl-L-lysyl-D-alanyl-D-alanine + Undecaprenyl phosphate => Undecaprenyl-diphospho-N-acetylmuramoyl-L-alanyl-gamma-D-glutamyl-L-lysyl-D-alanyl-D-alanine + UMP | cytoplasm | 2.7.8.13 | ADE87_RS02135 | -
UDP-N-acetylglucosamine-N-acetylmuramyl-(pentapeptide)pyrophosphoryl-undecaprenol N-acetylglucosamine transferase | Undecaprenyl-diphospho-N-acetylmuramoyl-L-alanyl-gamma-D-glutamyl-L-lysyl-D-alanyl-D-alanine + UDP-N-acetyl-alpha-D-glucosamine(2-) => proton + Undecaprenyl-diphospho-N-acetylmuramoyl-(N-acetylglucosamine)-L-alanyl-gamma-D-glutamyl-L-lysyl-D-alanyl-D-alanine + UDP | cytoplasm | 2.4.1.227 | ADE87_RS02165 | -
glutamine synthetase (uaaGgla) | ATP + Ammonium + Undecaprenyl-diphospho-N-acetylmuramoyl-(N-acetylglucosamine)-L-alanyl-gamma-D-glutamyl-L-lysyl-D-alanyl-D-alanine => ADP + proton + hydrogenphosphate + Undecaprenyl-diphospho-N-acetylmuramoyl-(N-acetylglucosamine)-L-alanyl-D-isoglutaminyl-L-lysyl-D-alanyl-D-alanine | cytoplasm | 6.3.1.2 | ADE87_RS04710 | -

Genes: ADE87_RS04710, ADE87_RS02135, ADE87_RS02165